Peptide metabolism in Staphylococcus capitis QN1
Subsystem of AGORA 1.03 Staphylococcus capitis QN1, a genome-scale metabolic model of Staphylococcus capitis QN1. It holds 18 reactions and 3 genes.

1. Hydrolysis of L-alanyl-L-aspartate (ALAASP1c)
   L-alanyl-L-aspartate + H2O ⇌ L-alanine + L-aspartate(1-)  (cytosol)
   Genes: ((g.25284.CDS.1658)) or ((g.25284.CDS.2023)) or ((g.25284.CDS.644))

2. Hydrolysis of L-alanyl-L-glutamine (ALAGLN1c)
   L-alanyl-L-glutamine + H2O ⇌ L-alanine + L-glutamine  (cytosol)
   Genes: ((g.25284.CDS.1658)) or ((g.25284.CDS.2023)) or ((g.25284.CDS.644))

3. Hydrolysis of L-alanyl-L-glutamate (ALAGLU1c)
   L-alanyl-L-glutamate + H2O ⇌ L-alanine + L-glutamate(1-)  (cytosol)
   Genes: ((g.25284.CDS.1658)) or ((g.25284.CDS.2023)) or ((g.25284.CDS.644))

4. Hydrolysis of L-alanylglycine (ALAGLY1c)
   L-alanylglycine + H2O ⇌ L-alanine + Glycine  (cytosol)
   Genes: ((g.25284.CDS.1658)) or ((g.25284.CDS.2023)) or ((g.25284.CDS.644))

5. Hydrolysis of L-alanyl-L-histidine (ALAHIS1c)
   L-alanyl-L-histidine + H2O ⇌ L-alanine + L-histidine  (cytosol)
   Genes: ((g.25284.CDS.1658)) or ((g.25284.CDS.2023)) or ((g.25284.CDS.644))

6. Hydrolysis of L-alanyl-L-leucine (ALALEU1c)
   L-alanyl-L-leucine + H2O ⇌ L-alanine + L-leucine  (cytosol)
   Genes: ((g.25284.CDS.1658)) or ((g.25284.CDS.2023)) or ((g.25284.CDS.644))

7. Hydrolysis of L-alanyl-L-threonine (ALATHR1c)
   L-alanyl-L-threonine + H2O ⇌ L-alanine + L-threonine  (cytosol)
   Genes: ((g.25284.CDS.1658)) or ((g.25284.CDS.2023)) or ((g.25284.CDS.644))

8. Hydrolysis of L-methionyl-L-alanine (METALA1c)
   H2O + L-methionyl-L-alanine ⇌ L-alanine + L-methionine  (cytosol)
   Genes: ((g.25284.CDS.1658)) or ((g.25284.CDS.2023)) or ((g.25284.CDS.644))

9. Hydrolysis of Glycyl-L-methionine (GLYMET1c)
   Glycyl-L-methionine + H2O ⇌ Glycine + L-methionine  (cytosol)
   Genes: ((g.25284.CDS.1658)) or ((g.25284.CDS.2023)) or ((g.25284.CDS.644))

10. Hydrolysis of Glycyl-L-asparagine (GLYASN1c)
   Glycyl-L-asparagine + H2O ⇌ L-asparagine + Glycine  (cytosol)
   Genes: ((g.25284.CDS.1658)) or ((g.25284.CDS.2023)) or ((g.25284.CDS.644))

11. Hydrolysis of Glycyl-L-aspartate (GLYASP1c)
   Glycyl-L-aspartate + H2O ⇌ L-aspartate(1-) + Glycine  (cytosol)
   Genes: ((g.25284.CDS.1658)) or ((g.25284.CDS.2023)) or ((g.25284.CDS.644))

12. Hydrolysis of Glycyl-L-glutamine (GLYGLN1c)
   Glycyl-L-glutamine + H2O ⇌ L-glutamine + Glycine  (cytosol)
   Genes: ((g.25284.CDS.1658)) or ((g.25284.CDS.2023)) or ((g.25284.CDS.644))

13. Hydrolysis of Glycyl-L-glutamate (GLYGLU1c)
   Glycyl-L-glutamate + H2O ⇌ L-glutamate(1-) + Glycine  (cytosol)
   Genes: ((g.25284.CDS.1658)) or ((g.25284.CDS.2023)) or ((g.25284.CDS.644))

14. Hydrolysis of Glycylleucine (GLYLEUHYDROc), EC 3.4.11.2
   Glycylleucine + H2O ⇌ Glycine + L-leucine  (cytosol)
   Genes: ((g.25284.CDS.1658)) or ((g.25284.CDS.2023)) or ((g.25284.CDS.644))

15. Hydrolysis of Glycylphenylalanine (GLYPHEHYc), EC 3.4.11.2, 3.4.13
   Glycylphenylalanine + H2O ⇌ Glycine + L-phenylalanine  (cytosol)
   Genes: ((g.25284.CDS.1658)) or ((g.25284.CDS.2023)) or ((g.25284.CDS.644))

16. Hydrolysis of Prolylglycine (GLYPROPRO1c), EC 3.4.13.18
   Glycylproline + H2O ⇌ Glycine + L-proline  (cytosol)
   Genes: ((g.25284.CDS.1658)) or ((g.25284.CDS.2023)) or ((g.25284.CDS.644))

17. Hydrolysis of Glycyl-L-tyrosine (GLYTYR1c)
   Glycyl-L-tyrosine + H2O ⇌ Glycine + L-tyrosine  (cytosol)
   Genes: ((g.25284.CDS.1658)) or ((g.25284.CDS.2023)) or ((g.25284.CDS.644))

18. Gly-Cys aminopeptidase (AMPTASEGC)
   Gly-Cys + H2O → L-cysteine + Glycine  (cytosol)
   Genes: ((g.25284.CDS.1658)) or ((g.25284.CDS.2023)) or ((g.25284.CDS.644))

Genes: g.25284.CDS.1658, g.25284.CDS.2023, g.25284.CDS.644